One subsystem of 544581.4 (emmamglass/ProbioticsAndWomensHealth), a genome-scale metabolic model of Actinomyces johnsonii: 19 reactions and 23 genes.
The model file names no subsystems; reactions are grouped by the subsystem or pathway that their identifiers have in BiGG, VMH, KEGG or MetaCyc, so a group may be only a fragment of its pathway.
The model names genes by KEGG entries, such as avc:NCTC10951_01595. These are probably homologs, not this organism's own genes.

1. R08774, EC 2.1.1.201
   2-Polyprenyl-6-methoxy-1,4-benzoquinone + S-Adenosyl-L-methionine ⇌ 2-Polyprenyl-3-methyl-6-methoxy-1,4-benzoquinone + S-Adenosyl-homocysteine + H+  (cytosol)
   Genes: avc:NCTC10951_01595 or thef:E1B22_09945 or ave:Arcve_0461

2. S-Adenosyl-L-Methione:Demethylmenaquinone Methyltransferase, EC 2.1.1.163
   2dmmq7 + S-Adenosyl-L-methionine ⇌ mql7 + S-Adenosyl-homocysteine + H+  (cytosol)
   Genes: avc:NCTC10951_01595 or thef:E1B22_09945 or ave:Arcve_0461

3. S-adenosyl-L-methione:demethylmenaquinol methyltransferase, EC 2.1.1.163
   Demethylmenaquinol + S-Adenosyl-L-methionine ⇌ Menaquinol + S-Adenosyl-homocysteine + H+  (cytosol)
   Genes: avc:NCTC10951_01595 or thef:E1B22_09945 or ave:Arcve_0461

4. R05614, EC 2.1.1.64
   2-Octaprenyl-3-methyl-5-hydroxy-6-methoxy-1,4-benzoquinone + S-Adenosyl-L-methionine ⇌ Ubiquinone-8 + S-Adenosyl-homocysteine + 3 H+  (cytosol)
   Genes: chq:AQ619_02350 or chn:A605_06570 or aori:SD37_13955

5. S-Adenosyl-L-Methionine:3-(All-Trans-Octaprenyl)Benzene-1,2-Diol 2-O-Methyltransferase, EC 2.1.1.222
   2-Octaprenyl-6-hydroxyphenol + S-Adenosyl-L-methionine ⇌ 2-Octaprenyl-6-methoxyphenol + S-Adenosyl-homocysteine + H+  (cytosol)
   Genes: chq:AQ619_02350 or chn:A605_06570 or aori:SD37_13955

6. S-Adenosyl-L-Methionine:3-Polyprenylcatechol 1-O-Methyltransferase;, EC 2.1.1.-, 2.1.1.222
   3-Polyprenylcatechol + S-Adenosyl-L-methionine ⇌ 2-Polyprenyl-6-methoxyphenol + S-Adenosyl-homocysteine + H+  (cytosol)
   Genes: chq:AQ619_02350 or chn:A605_06570 or aori:SD37_13955

7. R08781, EC 2.1.1.114, 2.1.1.64
   2-Polyprenyl-3-methyl-5-hydroxy-6-methoxy-1,4-benzoquinone + S-Adenosyl-L-methionine ⇌ Q + S-Adenosyl-homocysteine  (cytosol)
   Genes: chq:AQ619_02350 or chn:A605_06570 or aori:SD37_13955

8. Nadh:Menaquinone Oxidoreductase, EC 1.6.5.2
   NADH + H+ + mql7 ⇌ NAD + Menaquinol  (cytosol)
   Genes: avc:NCTC10951_02414 or dat:HRM2_16600 or bph:Bphy_2874 or avc:NCTC10951_02130 or rer:RER_56960

9. rxn03397_c, EC 2.1.1.201
   2-Octaprenyl-6-methoxy-1,4-benzoquinone + S-Adenosyl-L-methionine → 2-Octaprenyl-3-methyl-6-methoxy-1,4-benzoquinone + S-Adenosyl-homocysteine + H+  (cytosol)
   Genes: avc:NCTC10951_01595 or thef:E1B22_09945 or ave:Arcve_0461

10. (1R,6R)-6-hydroxy-2-succinylcyclohexa-2,4-diene-1-carboxylate hydrolyase (2-succinylbenzoate-forming), EC 4.2.1.113
   SHCHC → H2O + Succinylbenzoate  (cytosol)
   Genes: avc:NCTC10951_01606

11. O-Succinylbenzoate:CoA ligase (AMP-forming), EC 6.2.1.26
   Succinylbenzoate + ATP + CoA → Succinylbenzoyl-CoA + PPi + AMP + H+  (cytosol)
   Genes: avc:NCTC10951_01642

12. Naphthoate Synthase, EC 4.1.3.36
   H+ + Succinylbenzoyl-CoA ⇌ 1,4-Dihydroxy-2-naphthoyl-CoA + H2O  (cytosol)
   Genes: avc:NCTC10951_01633

13. 1,4-dihydroxy-2-naphthoyl-CoA hydrolase, EC 3.1.2.28
   H2O + 1,4-Dihydroxy-2-naphthoyl-CoA → CoA + H+ + 1-4-Dihydroxy-2-naphthoate  (cytosol)
   Genes: avc:NCTC10951_00873

14. rxn04673, EC 2.5.1.-
   1-4-Dihydroxy-2-naphthoate + Phytyl diphosphate → Demethylphylloquinone + CO2 + PPi + 2 H+  (cytosol)
   Genes: avc:NCTC10951_01639

15. rxn04674, EC 2.1.1.163
   Demethylphylloquinone + S-Adenosyl-L-methionine → Vitamin K1 + S-Adenosyl-homocysteine + H+  (cytosol)
   Genes: avc:NCTC10951_01595 or thef:E1B22_09945 or ave:Arcve_0461

16. Tyrosine Transaminase, EC 2.6.1.1, 2.6.1.5, 2.6.1.57
   L-Tyrosine + 2-Oxoglutarate ⇌ L-Glutamate + p-hydroxyphenylpyruvate  (cytosol)
   Genes: avc:NCTC10951_02140 or avc:NCTC10951_02870 or avc:NCTC10951_01052 or gah:GAH_01030

17. 4-Hydroxyphenylpyruvate-Dioxygenase-Rxn.E, EC 1.13.11.27
   O2 + p-hydroxyphenylpyruvate → Homogentisate + CO2  (cytosol)
   Genes: sgd:ELQ87_05905

18. Menf, EC 5.4.4.2, 5.4.99.6
   Chorismate ⇌ Isochorismate  (cytosol)
   Genes: aos:AXE84_07400

19. Sephchc Synthase, EC 2.2.1.9
   Isochorismate + 2-Oxoglutarate + H+ → 2-Succinyl-5-enolpyruvyl-6-hydroxy-3-cyclohexene-1-carboxylate + CO2  (cytosol)
   Genes: avc:NCTC10951_01605

Genes: avc:NCTC10951_01595, thef:E1B22_09945, ave:Arcve_0461, chq:AQ619_02350, chn:A605_06570, aori:SD37_13955, avc:NCTC10951_01642, avc:NCTC10951_01639, avc:NCTC10951_01605, avc:NCTC10951_01606, avc:NCTC10951_02140, avc:NCTC10951_02870, avc:NCTC10951_01052, gah:GAH_01030, sgd:ELQ87_05905, avc:NCTC10951_02414, dat:HRM2_16600, bph:Bphy_2874, avc:NCTC10951_02130, rer:RER_56960, aos:AXE84_07400, avc:NCTC10951_01633, avc:NCTC10951_00873

Subsystem: Ubiquinone and other terpenoid-quinone biosynthesis